One subsystem of AGORA2 Enterococcus faecalis 2924, a genome-scale metabolic model of Enterococcus faecalis 2924, version 2.01: 22 reactions and 19 genes.

- ATP + 2-deoxy-D-ribose => 2-deoxy-D-ribose 5-phosphate(2-) + ADP + H+ in the cytosol. Deoxyribokinase (EC 2.7.1.15), encoded by Q9O_RS15355. Rhea 30874; KEGG R02750; MetaNetX MNXR97781.
- 2-deoxy-D-ribose 5-phosphate(2-) <=> Acetaldehyde + Glyceraldehyde 3-phosphate in the cytosol. 2-Deoxy-D-ribose-5-phosphate acetaldehyde-lyase (EC 4.1.2.4), encoded by Q9O_RS04345. MetaNetX MNXR50871.
- Glyceraldehyde 3-phosphate + Sedoheptulose 7-phosphate <=> D-Erythrose 4-phosphate + D-Fructose 6-phosphate in the cytosol. Transaldolase (EC 2.2.1.2), encoded by 1151197.3.15_41.peg. KEGG R01827; MetaNetX MNXR104715.
- Sedoheptulose 1,7-bisphosphate <=> Dihydroxyacetone phosphate + D-Erythrose 4-phosphate in the cytosol. Sedoheptulose 1,7-bisphosphate D-glyceraldehyde-3-phosphate-lyase (EC 4.1.2.13), encoded by Q9O_RS08005. MetaNetX MNXR2186.
- D-Erythrose 4-phosphate + D-xylulose 5-phosphate(2-) <=> D-Fructose 6-phosphate + Glyceraldehyde 3-phosphate in the cytosol. Transketolase (EC 2.2.1.1), encoded by 1151197.3.1323_42.peg. KEGG R01830; MetaNetX MNXR104869.
- alpha-D-Ribose 5-phosphate + D-xylulose 5-phosphate(2-) <=> Glyceraldehyde 3-phosphate + Sedoheptulose 7-phosphate in the cytosol. Transketolase (EC 2.2.1.1), encoded by 1151197.3.1323_42.peg. MetaNetX MNXR104868.
- ATP + Sedoheptulose 7-phosphate => ADP + H+ + Sedoheptulose 1,7-bisphosphate in the cytosol. ATPSedoheptulose 7-phosphate 1-phosphotransferase (EC 2.7.1.11), encoded by Q9O_RS07470. MetaNetX MNXR4174.
- 2-Deoxy-D-ribose 1-phosphate <=> 2-deoxy-D-ribose 5-phosphate(2-) in the cytosol. 2-Deoxy-D-Ribose 1-Phosphate 1, 5-Phosphomutase Ec:5.4.2.7, encoded by Q9O_RS04390. MetaNetX MNXR4396.
- D-Glucose 6-phosphate + NADP+ => 6-phospho-D-glucono-1,5-lactone + H+ + NADPH in the cytosol. glucose 6-phosphate dehydrogenase, encoded by Q9O_RS07270.
- 6-phospho-D-glucono-1,5-lactone + H2O => 6-Phospho-D-gluconate + H+ in the cytosol. 6-Phosphogluconolactonase (EC 3.1.1.31), encoded by 1151197.3.1724_32.peg. Rhea 12559; KEGG R02035; MetaNetX MNXR102539.
- 6-Phospho-D-gluconate => 2-Dehydro-3-deoxy-D-gluconate 6-phosphate + H2O in the cytosol. 6-phosphogluconate dehydratase (EC 4.2.1.12), no gene assigned. MetaNetX MNXR1874.
- 2-Dehydro-3-deoxy-D-gluconate 6-phosphate => Glyceraldehyde 3-phosphate + Pyruvate in the cytosol. 2-dehydro-3-deoxy-phosphogluconate aldolase (EC 4.1.2.14), no gene assigned.
- 6-Phospho-D-gluconate + NADP+ => CO2 + NADPH + D-ribulose 5-phosphate(2-) in the cytosol. Phosphogluconate Dehydrogenase (EC 1.1.1.351, 1.1.1.44), encoded by 1151197.3.2638_18.peg or 1151197.3.827_18.peg. Rhea 10119; KEGG R01528; MetaNetX MNXR100389.
- D-ribulose 5-phosphate(2-) <=> D-xylulose 5-phosphate(2-) in the cytosol. Ribulose 5-Phosphate 3-Epimerase (EC 5.1.3.1), encoded by Q9O_RS09385 or Q9O_RS16120. KEGG R01529; MetaNetX MNXR104083.
- alpha-D-Ribose 5-phosphate <=> D-ribulose 5-phosphate(2-) in the cytosol. Ribose-5-Phosphate Isomerase (EC 5.3.1.6), encoded by Q9O_RS04440. MetaNetX MNXR104084.
- D-glucose [extracellular space] + H2O [extracellular space] + Ubiquinone-8 [cytosol] => D-gluconate [extracellular space] + H+ [extracellular space] + Ubiquinol-8 [cytosol]. Glucose dehydrogenase (ubiquinone-8 as acceptor), no gene assigned. MetaNetX MNXR94190.
- ATP + D-gluconate => 6-Phospho-D-gluconate + ADP + H+ in the cytosol. gluconokinase (EC 2.7.1.12), encoded by Q9O_RS16615. Rhea 19436; KEGG R01737; MetaNetX MNXR100390.
- beta D-glucose + NAD+ <=> Gluconolactone + H+ + NADH in the cytosol. beta-D-Glucose:NAD+ 1-oxoreductase (EC 1.1.1.47), encoded by 1151197.3.143_16.peg or 1151197.3.1947_16.peg. MetaNetX MNXR14840.
- beta D-glucose + NADP+ <=> Gluconolactone + H+ + NADPH in the cytosol. beta-D-Glucose:NADP+ 1-oxoreductase (EC 1.1.1.47), encoded by 1151197.3.143_16.peg or 1151197.3.1947_16.peg. MetaNetX MNXR6068.
- alpha-D-Ribose 1-phosphate <=> alpha-D-Ribose 5-phosphate in the cytosol. Phosphopentomutase (EC 5.4.2.-, 5.4.2.2, 5.4.2.7), encoded by Q9O_RS04390. MetaNetX MNXR103115.
- ATP + alpha-D-Ribose 5-phosphate <=> AMP + H+ + 5-Phospho-alpha-D-ribose 1-diphosphate in the cytosol. Phosphoribosylpyrophosphate Synthetase (EC 2.7.6.1), encoded by Q9O_RS16295 or Q9O_RS12120. MetaNetX MNXR103215.
- ATP + D-ribose => ADP + H+ + alpha-D-Ribose 5-phosphate in the cytosol. Ribokinase (EC 2.7.1.15), encoded by Q9O_RS15355. MetaNetX MNXR103431.

Genes: Q9O_RS15355, Q9O_RS04345, Q9O_RS08005, Q9O_RS07270, 1151197.3.2638_18.peg, 1151197.3.827_18.peg, Q9O_RS16615, 1151197.3.143_16.peg, 1151197.3.1947_16.peg, Q9O_RS07470, 1151197.3.1724_32.peg, Q9O_RS04390, Q9O_RS16295, Q9O_RS12120, Q9O_RS09385, Q9O_RS16120, Q9O_RS04440, 1151197.3.15_41.peg, 1151197.3.1323_42.peg

Subsystem: Pentose phosphate pathway